A KEGG organism pathway
Organism: Nocardioides sp. S5-5
The steps and any description are KEGG's general ones. This genome's genes are matched to them by orthology.
Only part of this genome's gene assignments is listed here.

[Reactions]
* L-Glutamate => L-Glutamyl-tRNA(Glu). tRNA(Glu) + L-Glutamate + ATP <=> L-Glutamyl-tRNA(Glu) + Diphosphate + AMP (R05578, EC 6.1.1.17). Catalysed by glutamyl-tRNA synthetase: gltX (ACUP6Y_07515).
* Uroporphyrinogen III => Coproporphyrinogen III. Uroporphyrinogen III <=> Coproporphyrinogen III + 4 CO2 (R03197, EC 4.1.1.37). Catalysed by uroporphyrinogen decarboxylase: hemE (ACUP6Y_18270).
* Pantetheine 4'-phosphate => Dephospho-CoA. ATP + Pantetheine 4'-phosphate <=> Diphosphate + Dephospho-CoA (R03035, EC 2.7.7.3). Catalysed by pantetheine-phosphate adenylyltransferase: coaD (ACUP6Y_07640).
* Orotate + 5-Phospho-alpha-D-ribose 1-diphosphate => Orotidine 5'-phosphate. Orotidine 5'-phosphate + Diphosphate <=> Orotate + 5-Phospho-alpha-D-ribose 1-diphosphate (R01870, EC 2.4.2.10). Catalysed by orotate phosphoribosyltransferase: pyrE (ACUP6Y_03565).
* (2S)-Lactyl-2-diphospho-5'-guanosine + 7,8-Didemethyl-8-hydroxy-5-deazariboflavin => Coenzyme F420-0. 7,8-Didemethyl-8-hydroxy-5-deazariboflavin + (2S)-Lactyl-2-diphospho-5'-guanosine <=> Coenzyme F420-0 + GMP (R09398, EC 2.7.8.28). Catalysed by LPPG:FO 2-phospho-L-lactate transferase: cofD (ACUP6Y_06810).
* Iminoaspartate => Quinolinate. Quinolinate + 2 H2O + Orthophosphate <=> Iminoaspartate + Glycerone phosphate (R04292, EC 2.5.1.72). Catalysed by quinolinate synthase: nadA (ACUP6Y_14170).
* L-Aspartate => beta-Alanine. L-Aspartate <=> beta-Alanine + CO2 (R00489, EC 4.1.1.11). Catalysed by aspartate 1-decarboxylase: panD (ACUP6Y_02815).
* (8S)-3',8-Cyclo-7,8-dihydroguanosine 5'-triphosphate => Precursor Z. (8S)-3',8-Cyclo-7,8-dihydroguanosine 5'-triphosphate + H2O <=> Precursor Z + Diphosphate (R11372, EC 4.6.1.17). Catalysed by cyclic pyranopterin monophosphate synthase: moaC (ACUP6Y_04185).
* D-Ribose 5-phosphate + D-Glyceraldehyde 3-phosphate + L-Glutamine => Pyridoxal phosphate. D-Ribose 5-phosphate + D-Glyceraldehyde 3-phosphate + L-Glutamine <=> Pyridoxal phosphate + L-Glutamate + 3 H2O + Orthophosphate (R10089, EC 4.3.3.6). Catalysed by pyridoxal 5'-phosphate synthase pdxS subunit: pdxS (ACUP6Y_00855), pdxS (ACUP6Y_10785).
* Enzyme N6-(dihydrolipoyl)lysine <=> Enzyme N6-(lipoyl)lysine. Enzyme N6-(dihydrolipoyl)lysine + NAD+ <=> Enzyme N6-(lipoyl)lysine + NADH + H+ (R07618, EC 1.8.1.4). Catalysed by dihydrolipoyl dehydrogenase: lpdA (ACUP6Y_06355).
* L-Methionine => S-Adenosyl-L-methionine. Orthophosphate + Diphosphate + S-Adenosyl-L-methionine <=> ATP + L-Methionine + H2O (R00177, EC 2.5.1.6). Catalysed by S-adenosylmethionine synthetase: metK (ACUP6Y_11050).

[Other genes on the map]
* folK (ACUP6Y_02730): 2-amino-4-hydroxy-6-hydroxymethyldihydropteridine diphosphokinase [K00950; EC 2.7.6.3]

The pathway described above: Biosynthesis of cofactors - Nocardioides sp. S5-5
KEGG pathway nocs01240
Class: Pathway map
